One subsystem of HB (cumbof/muODE), a genome-scale metabolic model of an organism or community that the file does not name: 4 reactions and 3 genes.

1. L-Leucine:2-oxoglutarate aminotransferase, EC 2.6.1.42
   2-Oxoglutarate + L-Leucine <-> L-Glutamate + 4MOP  (cytosol)
   Genes: DS996839_1_76
   KEGG R01090; MetaNetX MNXR96229

2. L-Valine:2-oxoglutarate aminotransferase, EC 2.6.1.42
   2-Oxoglutarate + L-Valine <-> L-Glutamate + 3-Methyl-2-oxobutanoate  (cytosol)
   Genes: DS996839_1_76
   KEGG R01214; MetaNetX MNXR96230

3. L-Isoleucine:2-oxoglutarate aminotransferase, EC 2.6.1.42
   2-Oxoglutarate + L-Isoleucine <-> L-Glutamate + 3MOP  (cytosol)
   Genes: DS996839_1_76
   KEGG R02199; MetaNetX MNXR96228

4. Dodecanoyl-[acyl-carrier-protein] hydrolase, EC 3.1.2.21
   H2O + Dodecanoyl-ACP -> H+ + ddca + ACP  (cytosol)
   Genes: DS996843_1_42 or DS996845_1_31
   KEGG R04014; MetaNetX MNXR108591

Genes: DS996839_1_76, DS996843_1_42, DS996845_1_31

Subsystem: anteiso-branched-chain fatty acid biosynthesis